One subsystem of SRR9275158.asm1 (Gibbons-Lab/2021_microbiome_course_data), a genome-scale metabolic model of an organism or community that the file does not name: 10 reactions and 7 genes.
The model file names no subsystems; reactions are grouped by the subsystem or pathway that their identifiers have in BiGG, VMH, KEGG or MetaCyc, so a group may be only a fragment of its pathway.

1. L-arginine transport via ABC system, EC 3.6.3.21
   L-Arginine [extracellular space] + ATP [cytosol] + H2O [cytosol] → ADP [cytosol] + L-Arginine [cytosol] + H+ [cytosol] + Phosphate [cytosol]
   Genes: k141_118_84 or k141_127_22 or k141_139_58 or k141_24_23 or k141_70_63
   Rhea 29879, 29880; MetaNetX MNXR95952

2. L-asparagine transport via ABC system
   L-Asparagine [extracellular space] + ATP [cytosol] + H2O [cytosol] → ADP [cytosol] + L-Asparagine [cytosol] + H+ [cytosol] + Phosphate [cytosol]
   Genes: k141_118_84 or k141_127_22 or k141_139_58
   MetaNetX MNXR96065

3. Glycine transport via ABC system
   ATP [cytosol] + Glycine [extracellular space] + H2O [cytosol] → ADP [cytosol] + Glycine [cytosol] + H+ [cytosol] + Phosphate [cytosol]
   Genes: k141_118_84 or k141_127_22 or k141_139_58
   MetaNetX MNXR100367

4. L-lysine transport via ABC system, EC 3.6.3.21
   ATP [cytosol] + H2O [cytosol] + L-Lysine [extracellular space] → ADP [cytosol] + H+ [cytosol] + L-Lysine [cytosol] + Phosphate [cytosol]
   Genes: k141_118_84 or k141_127_22 or k141_139_58
   Rhea 29887, 29888; MetaNetX MNXR101265

5. NAabc
   ATP [cytosol] + H2O [cytosol] + Sodium [extracellular space] → ADP [cytosol] + H+ [cytosol] + Sodium [cytosol] + Phosphate [cytosol]
   Genes: k141_135_26

6. PHEabc
   ATP [cytosol] + H2O [cytosol] + L-Phenylalanine [extracellular space] → ADP [cytosol] + H+ [cytosol] + L-Phenylalanine [cytosol] + Phosphate [cytosol]
   Genes: k141_118_84 or k141_127_22 or k141_139_58

7. L-serine transport via ABC system
   ATP [cytosol] + H2O [cytosol] + L-Serine [extracellular space] → ADP [cytosol] + H+ [cytosol] + Phosphate [cytosol] + L-Serine [cytosol]
   Genes: k141_118_84 or k141_127_22 or k141_139_58
   MetaNetX MNXR104351

8. L-threonine transport via ABC system
   ATP [cytosol] + H2O [cytosol] + L-Threonine [extracellular space] → ADP [cytosol] + H+ [cytosol] + Phosphate [cytosol] + L-Threonine [cytosol]
   Genes: k141_118_82 or k141_118_84 or k141_127_22 or k141_139_58
   MetaNetX MNXR104849

9. TRPabc
   ATP [cytosol] + H2O [cytosol] + L-Tryptophan [extracellular space] → ADP [cytosol] + H+ [cytosol] + Phosphate [cytosol] + L-Tryptophan [cytosol]
   Genes: k141_118_84 or k141_127_22 or k141_139_58

10. TYRabc
   ATP [cytosol] + H2O [cytosol] + L-Tyrosine [extracellular space] → ADP [cytosol] + H+ [cytosol] + Phosphate [cytosol] + L-Tyrosine [cytosol]
   Genes: k141_118_84 or k141_127_22 or k141_139_58

Subsystem: ATP-driven transport